One subsystem of Path2Models BMID000000142418, a genome-scale metabolic model of Helicobacter cetorum (strain ATCC BAA-540 / MIT 99-5656): 4 reactions and 4 genes.
The model assigns no subsystems; reactions are grouped by the KEGG pathway of their KEGG reaction, so a group may be only a fragment of its pathway. Arrows are two-way because the pipeline did not curate directions.

reaction | equation | compartment | EC | gene rule | PMID
acyl-CoA:1-acyl-sn-glycerol-3-phosphate 2-O-acyltransferase | a 1,2-diacylglycerol-3-phosphate + CoA <-> 1-acyl-sn-glycerol 3-phosphate + acyl-CoA | intracellular | 2.3.1.51 | HCD_04255 | -
acyl-CoA:sn-glycerol-3-phosphate 1-O-acyltransferase | CoA + 1-acyl-sn-glycerol 3-phosphate <-> acyl-CoA + sn-glycerol 3-phosphate(2-) | intracellular | 2.3.1.15 | HCD_00260 or HCD_04505 | -
ATP:1,2-diacylglycerol 3-phosphotransferase | H(+) + a 1,2-diacylglycerol-3-phosphate + ADP <-> ATP + 1,2-diacyl-sn-glycerol | intracellular | 2.7.1.107 | HCD_05140 | -
1,2-diacyl-sn-glycerol 3-phosphate phosphohydrolase | 1,2-diacyl-sn-glycerol + phosphate <-> a 1,2-diacylglycerol-3-phosphate + H2O | intracellular | 3.1.3.4, 3.1.3.81 | HCD_05140 | -

Genes: HCD_04255, HCD_00260, HCD_04505, HCD_05140

Subsystem: Glycerolipid metabolism